# Cardiolipin Biosynthesis CL(16:0/18:1(9Z)/18:0/16:0) (SMP0027215, PW028092)

Organism: Homo sapiens
Category: Metabolite Pathway / Metabolic

## Description
Cardiolipin (CL) is an important component of the inner mitochondrial membrane where it constitutes about 20% of the total lipid composition. It is essential for the optimal function of numerous enzymes that are involved in mitochondrial energy metabolism. (Wikipedia) Cardiolipin biosynthesis occurs mainly in the mitochondria, but there also exists an alternative synthesis route for CDP-diacylglycerol that takes place in the endoplasmic reticulum. This second route may supplement this pathway. All membrane-localized enzymes are coloured dark green in the image. First, dihydroxyacetone phosphate (or glycerone phosphate) from glycolysis is used by the cytosolic enzyme glycerol-3-phosphate dehydrogenase [NAD(+)] to synthesize sn-glycerol 3-phosphate. Second, the mitochondrial outer membrane enzyme glycerol-3-phosphate acyltransferase esterifies an acyl-group to the sn-1 position of sn-glycerol 3-phosphate to form 1-acyl-sn-glycerol 3-phosphate (lysophosphatidic acid or LPA). Third, the enzyme 1-acyl-sn-glycerol-3-phosphate acyltransferase converts LPA into phosphatidic acid (PA or 1,2-diacyl-sn-glycerol 3-phosphate) by esterifying an acyl-group to the sn-2 position of the glycerol backbone. PA is then transferred to the inner mitochondrial membrane to continue cardiolipin synthesis. Fourth, magnesium-dependent phosphatidate cytidylyltransferase catalyzes the conversion of PA into CDP-diacylglycerol. Fifth, CDP-diacylglycerol--glycerol-3-phosphate 3-phosphatidyltransferase synthesizes phosphatidylglycerophosphate (PGP). Sixth, phosphatidylglycerophosphatase and protein-tyrosine phosphatase dephosphorylates PGP to form phosphatidylglycerol (PG). Last, cardiolipin synthase catalyzes the synthesis of cardiolipin by transferring a phosphatidyl group from a second CDP-diacylglycerol to PG. It requires a divalent metal cation cofactor.

## Steps
1. NADH + Dihydroxyacetone phosphate + Hydrogen Ion => NAD + Glycerol 3-phosphate; enzyme: Glycerol-3-phosphate dehydrogenase [NAD(+)], cytoplasmic (GPD1)
2. Palmityl-CoA + Glycerol 3-phosphate => Coenzyme A + LPA(16:0/0:0); enzyme: Glycerol-3-phosphate acyltransferase 1, mitochondrial (GPAM)
3. Oleoyl-CoA + LPA(16:0/0:0) => Coenzyme A + PA(16:0/18:1(9Z)); enzyme: 1-acyl-sn-glycerol-3-phosphate acyltransferase epsilon (AGPAT5)
4. PA(16:0/18:1(9Z)) + Cytidine triphosphate => CDP-DG(16:0/18:1(9Z)) + Pyrophosphate; enzyme: Phosphatidate cytidylyltransferase 2 (CDS2); EC 2.7.7.41
5. CDP-DG(16:0/18:1(9Z)) + Glycerol 3-phosphate => Cytidine monophosphate + PGP(16:0/18:1(9Z)); enzyme: CDP-diacylglycerol--glycerol-3-phosphate 3-phosphatidyltransferase, mitochondrial (PGS1); EC 2.7.8.5
6. Water + PGP(16:0/18:1(9Z)) => PG(16:0/18:1(9Z)) + Phosphate; enzyme: Phosphatidylglycerophosphatase and protein-tyrosine phosphatase 1 (PTPMT1)
7. PG(16:0/18:1(9Z)) + CDP-DG(18:0/16:0) => Cytidine monophosphate + CL(16:0/18:1(9Z)/18:0/16:0); enzyme: Cardiolipin synthase (CRLS1)

## Linked pathways
Glycolysis via Dihydroxyacetone phosphate

## Proteins
Phosphatidate cytidylyltransferase 2 (CDS2, O95674); Cardiolipin synthase (CRLS1, Q9UJA2); CDP-diacylglycerol--glycerol-3-phosphate 3-phosphatidyltransferase, mitochondrial (PGS1, Q32NB8); Glycerol-3-phosphate acyltransferase 1, mitochondrial (GPAM, Q9HCL2); Glycerol-3-phosphate dehydrogenase [NAD(+)], cytoplasmic (GPD1, P21695); Phosphatidylglycerophosphatase and protein-tyrosine phosphatase 1 (PTPMT1, Q8WUK0); 1-acyl-sn-glycerol-3-phosphate acyltransferase epsilon (AGPAT5, Q9NUQ2)

## Metabolites
CDP-DG(16:0/18:1(9Z)); CDP-DG(18:0/16:0); CL(16:0/18:1(9Z)/18:0/16:0); Coenzyme A; Cytidine monophosphate; Cytidine triphosphate; Dihydroxyacetone phosphate; Glycerol 3-phosphate; Hydrogen Ion; LPA(16:0/0:0); NAD; NADH; Oleoyl-CoA; PA(16:0/18:1(9Z)); PG(16:0/18:1(9Z)); PGP(16:0/18:1(9Z)); Palmityl-CoA; Phosphate; Pyrophosphate; Water

## References
PMID 16678169, PMID 21173190, PMID 22409430, PMID 18238778, PMID 16460752, PMID 24549054, PMID 7772607, PMID 14702039, PMID 17974005